Generic genome-scale metabolic model of Homo sapiens (QuantitativeBiology/ai-hackathon-humangem): O-glycan metabolism
Organism: Homo sapiens
19 reactions and 31 genes.

1. Galnac Transferase, Golgi Apparatus (MAR01353), EC 2.4.1.41
   UDP-N-acetyl-D-galactosamine + Protein-Linked Serine Or Threonine Residue (O-Glycosylation Site) => H+ + Tn-antigen + UDP  (Golgi apparatus)
   Genes: GALNT7 or GALNT3 or GALNT12 or GALNT8 or GALNT15 or GALNT5 or GALNT6 or GALNT1 or GALNT2 or GALNT13 or GALNT14 or GALNT10 or GALNT11 or GALNT9 or GALNT4
   Evidence: PMID 10767557, 12417297, 12507512, 12634319, 15147861, 9765313

2. UDP-GlcNAc:betaGal beta-1,3-N-acetylglucosaminyltransferase (Tn-antigen) (MAR07174), EC 2.4.1.147
   Tn-antigen + UDP-N-acetylglucosamine => core 3 + H+ + UDP  (Golgi apparatus)
   Genes: B3GNT6

3. core 3 to core 4 conversion (MAR07175), EC 2.4.1.148
   core 3 + UDP-N-acetylglucosamine => core 4 + H+ + UDP  (Golgi apparatus)
   Genes: GCNT3 or B3GNT6

4. Tn-antigen to G00031 conversion (MAR07180), EC 2.4.1.102
   Tn-antigen + UDP-N-acetylglucosamine => G00031 + H+ + UDP  (Golgi apparatus)
   Genes: GCNT3 or GCNT4 or GCNT1

5. beta-1,4-galactosyltransferase (G00031) (MAR07181), EC 2.4.1.-
   G00031 + UDP-galactose => G00032 + H+ + UDP  (Golgi apparatus)
   Genes: B4GALT5

6. ST6 N-acetylgalactosaminide alpha-2,6-sialyltransferase (CMP-N-acetylneuraminate) (MAR07183), EC 2.4.3.3
   CMP-N-acetylneuraminate + Tn-antigen => CMP + H+ + sialyl-Tn antigen  (Golgi apparatus)
   Genes: ST6GALNAC1

7. N-acetylgalactosaminide beta-1,3-galactosyltransferase (Tn-antigen) (MAR07438), EC 2.4.1.122
   Tn-antigen + UDP-galactose => H+ + T-antigen + UDP  (Golgi apparatus)
   Genes: C1GALT1 or C1GALT1C1

8. beta-galactoside alpha-2,3-sialyltransferase (CMP-N-acetylneuraminate) (MAR07171), EC 2.4.3.4
   CMP-N-acetylneuraminate + T-antigen => CMP + H+ + sialyl-T antigen  (Golgi apparatus)
   Genes: ST3GAL1 or ST3GAL4 or ST3GAL2

9. ST6 N-acetylgalactosaminide alpha-2,6-sialyltransferase (CMP-N-acetylneuraminate) (MAR07172), EC 2.4.3.3
   CMP-N-acetylneuraminate + sialyl-T antigen => CMP + disialyl-T antigen + H+  (Golgi apparatus)
   Genes: ST6GALNAC1

10. T-antigen to core 2 conversion (MAR07440), EC 2.4.1.102
   T-antigen + UDP-N-acetylglucosamine => core 2 + H+ + UDP  (Golgi apparatus)
   Genes: GCNT3 or GCNT4 or GCNT1

11. alpha-1,4-N-acetylglucosaminyltransferase (core 2) (MAR08255), EC 2.4.1.-
   core 2 + UDP-N-acetylglucosamine => glcnac-alpha-1,4-core 2 + H+ + UDP  (Golgi apparatus)
   Genes: A4GNT

12. alpha-1,4-N-acetylglucosaminyltransferase (T-antigen) (MAR08254), EC 2.4.1.-
   T-antigen + UDP-N-acetylglucosamine => glcnac-alpha-1,4-core 1 + H+ + UDP  (Golgi apparatus)
   Genes: A4GNT

13. Tn-antigen to core 5 conversion (MAR08256)
   Tn-antigen + UDP-N-acetyl-D-galactosamine => core 5 + H+ + UDP  (Golgi apparatus)

14. glucosaminyl (N-acetyl) transferase (Tn-antigen) (MAR08257), EC 2.4.1.102
   Tn-antigen + UDP-N-acetylglucosamine => core 6 + H+ + UDP  (Golgi apparatus)
   Genes: GCNT1

15. core 6 to F1alpha conversion (MAR08258)
   core 6 + UDP-galactose => F1alpha + H+ + UDP  (Golgi apparatus)

16. Tn-antigen to core 7 conversion (MAR08260)
   Tn-antigen + UDP-N-acetyl-D-galactosamine => core 7 + H+ + UDP  (Golgi apparatus)

17. Tn-antigen to core 8 conversion (MAR08261)
   Tn-antigen + UDP-galactose => core 8 + H+ + UDP  (Golgi apparatus)

18. [protein] to [protein]-L-serine conversion (MAR07197)
   [protein] + serine => [protein]-L-serine + H2O  (cytosol)

19. polypeptide N-acetylgalactosaminyltransferase ([protein]-L-serine) (MAR07436), EC 2.4.1.41
   [protein]-L-serine + UDP-N-acetyl-D-galactosamine => H+ + Tn-antigen + UDP  (Golgi apparatus)
   Genes: GALNT16 or GALNT7 or GALNT18 or GALNT3 or GALNT12 or GALNT8 or GALNT15 or GALNT5 or GALNT6 or GALNT1 or GALNT2 or GALNT13 or GALNT14 or GALNT10 or GALNTL6 or GALNT11 or GALNT9 or GALNT17 or GALNT4